One subsystem of NP_bin_6_pep (JianfengLiu1/Biohydrogen_GEMs_iMeta), a genome-scale metabolic model of an organism or community that the file does not name: 7 reactions and 5 genes.
The model file names no subsystems; reactions are grouped by the subsystem or pathway that their identifiers have in BiGG, VMH, KEGG or MetaCyc, so a group may be only a fragment of its pathway.

reaction | equation | compartment | EC | gene rule | PMID
A6PAG | ATP + D-Galactose => ADP + D-Galactose 6-phosphate + H+ | cytosol | - | - | -
CD6P | CTP + D-Fructose 6-phosphate => CDP + D-Fructose 1,6-bisphosphate + H+ | cytosol | - | NP_bin_6_GM001205 | -
D Fructose 1 phosphate D glyceraldehyde 3 phosphate lyase | D-Fructose 1-phosphate <=> Dihydroxyacetone phosphate + D-Glyceraldehyde | cytosol | 4.1.2.13 | NP_bin_6_GM000097 or NP_bin_6_GM000205 | -
ID6P | D-Fructose 6-phosphate + ITP => D-Fructose 1,6-bisphosphate + H+ + IDP | cytosol | - | NP_bin_6_GM001205 | -
Mannose 1 phosphate guanylyltransferase | GTP + H+ + D-Mannose 1-phosphate => GDP-D-mannose + Diphosphate | cytosol | 2.7.7.13 | NP_bin_6_GM000596 | -
D sorbitol dehydrogenase  D fructose producing | NAD+ + D-Sorbitol => D-Fructose + H+ + NADH | cytosol | 1.1.1.14, 1.1.1.15 | NP_bin_6_GM001048 | -
UTP:D-fructose-6-phosphate 1-phosphotransferase EC:2.7.1.11 | D-Fructose 6-phosphate + UTP => D-Fructose 1,6-bisphosphate + H+ + UDP | cytosol | - | NP_bin_6_GM001205 | -

Genes: NP_bin_6_GM001205, NP_bin_6_GM000097, NP_bin_6_GM000205, NP_bin_6_GM000596, NP_bin_6_GM001048

Subsystem: Fructose and mannose metabolism